Exchange and demand reactions in Limosilactobacillus fermentum 3872
Subsystem of Lactobacillus fermentum 3872 (Tjmoutinho/Lactobacillus), a genome-scale metabolic model of Limosilactobacillus fermentum 3872. It holds 82 reactions.

Boundary reactions, extracellular, both ways: H+; L-methionine R-oxide; Pb; Glycine; Salicin; Cd2+; GLUM; D-Fructose; H2O; L-Glutamate; Na+; Cu2+; Glycerol-3-phosphate; D-Mannitol; GLCN; NH3; L-Arginine; Ornithine; Ni2+; Fe2+; Maltose; Nicotinamide ribonucleotide; Glycerol; Phosphate; L-Methionine; Zn2+; D-Glucose; Sucrose; Dulcose; D-Serine; L-Serine; D-Methionine; N-Acetyl-D-glucosamine; Ursin; XAN; Allantoin; Riboflavin; Sorbitol; D-Alanine; Galactose; Cytosine; Mg; L-Malate; D-Mannose; Thiamin; L-Lysine; fe3; Mn2+; Co2+; L-Methionine S-oxide; 2-Oxoglutarate; Hg2+; TRHL; HYXN; BIOT; O2; Uracil; L-Glutamine; K+; CELB; CO2; Ca2+; L-Isoleucine; ocdca; L-Tryptophan; Menaquinone 7; H2S2O3; L-Histidine; Cl-; Oxidized glutathione; Sulfate; Folate; Dephospho-CoA; L-Tyrosine; CoA; L-Phenylalanine; L-Valine; Spermidine; L-Leucine; 4-Hydroxybenzoate; Heme.
Boundary reactions, cytosol, both ways: Biomass.